A KEGG organism pathway
Organism: Dyella telluris (Prokaryotes > Bacteria > other Gammaproteobacteria > Dyella) (part 7 of 8)
Projected from a reference pathway through KEGG orthologs, so not all of it need apply to this organism.

Further reactions
* UMP <=> UTP. UTP + H2O <=> UMP + Diphosphate (R00662, EC 3.6.1.9, 3.6.1.-). Catalysed by nucleoside triphosphate diphosphatase: mazG; nucleoside triphosphate pyrophosphatase: maf; UTP pyrophosphatase: H8F01_06840.
* UMP <=> Uridine. UMP + H2O <=> Uridine + Orthophosphate (R00963, EC 3.1.3.5). Catalysed by 5'-nucleotidase: H8F01_16895; 5'/3'-nucleotidase: surE.
* UMP <=> Uracil. UMP + Diphosphate <=> Uracil + 5-Phospho-alpha-D-ribose 1-diphosphate (R00966, EC 2.4.2.9). Catalysed by uracil phosphoribosyltransferase: upp (H8F01_15130).
* UMP <=> Uracil. UMP + H2O <=> Uracil + D-Ribose 5-phosphate (R12955, EC 3.2.2.10). Catalysed by pyrimidine/purine-5'-nucleotide nucleosidase: H8F01_14990.
* Riboflavin <=> FMN. FMN + H2O <=> Riboflavin + Orthophosphate (R00548, EC 3.1.3.102, 3.1.3.2). Catalysed by 4-phytase / acid phosphatase: H8F01_03305; acid phosphatase (class A): H8F01_08275, H8F01_11810, H8F01_19485; FMN hydrolase / 5-amino-6-(5-phospho-D-ribitylamino)uracil phosphatase: H8F01_07180.
* Thiamin diphosphate <=> Thiamin monophosphate. Thiamin diphosphate + H2O <=> Thiamin monophosphate + Orthophosphate (R00615, EC 3.6.1.-). Catalysed by ribosome biogenesis GTPase / thiamine phosphate phosphatase: rsgA.
* Thiamin diphosphate <=> Thiamin triphosphate. Thiamin diphosphate + ADP <=> Thiamin triphosphate + AMP (R11319, EC 2.7.4.3). Catalysed by adenylate kinase: H8F01_07365.
* 1-Phosphatidyl-D-myo-inositol <=> Inositol 1-phosphate. 1-Phosphatidyl-D-myo-inositol + H2O <=> Inositol 1-phosphate + 1,2-Diacyl-sn-glycerol (R03332, EC 3.1.4.3). Catalysed by phospholipase C: H8F01_02800, H8F01_15520.
* Inositol 1-phosphate <=> myo-Inositol. Inositol 1-phosphate + H2O <=> myo-Inositol + Orthophosphate (R01185, EC 3.1.3.25). Catalysed by myo-inositol-1(or 4)-monophosphatase: H8F01_14315.
* Triacylated phosphatidyl-myo-inositol monomannoside <=> Triacylated phosphatidyl-myo-inositol dimannoside. GDP-D-mannose + Triacylated phosphatidyl-myo-inositol monomannoside <=> GDP + Triacylated phosphatidyl-myo-inositol dimannoside (R12041, EC 2.4.1.346). Catalysed by phosphatidyl-myo-inositol dimannoside synthase: H8F01_14795.
* Phosphatidyl-myo-inositol monomannoside <=> Phosphatidyl-myo-inositol dimannoside. GDP-D-mannose + Phosphatidyl-myo-inositol monomannoside <=> GDP + Phosphatidyl-myo-inositol dimannoside (R12040, EC 2.4.1.346). Catalysed by phosphatidyl-myo-inositol dimannoside synthase: H8F01_14795.
* Menaquinone <=> Menaquinol. Menaquinone + H+ + NADH <=> Menaquinol + NAD+ (R02964, EC 1.6.5.2). Catalysed by NAD(P)H dehydrogenase (quinone): wrbA (H8F01_05070).
* 2-Polyprenyl-6-methoxyphenol <=> 2-Polyprenyl-6-methoxy-1,4-benzoquinone. 2-Polyprenyl-6-methoxyphenol + Oxygen <=> 2-Polyprenyl-6-methoxy-1,4-benzoquinone + H2O (R08773, EC 1.14.13.-). Catalysed by 2-octaprenyl-6-methoxyphenol hydroxylase: ubiH.
* 2-Polyprenyl-6-methoxy-1,4-benzoquinone <=> 2-Polyprenyl-3-methyl-6-methoxy-1,4-benzoquinone. 2-Polyprenyl-6-methoxy-1,4-benzoquinone + S-Adenosyl-L-methionine <=> 2-Polyprenyl-3-methyl-6-methoxy-1,4-benzoquinone + S-Adenosyl-L-homocysteine (R08774). Catalysed by demethylmenaquinone methyltransferase / 2-methoxy-6-polyprenyl-1,4-benzoquinol methylase: ubiE.
* 2-Polyprenyl-3-methyl-6-methoxy-1,4-benzoquinone <=> 2-Polyprenyl-3-methyl-5-hydroxy-6-methoxy-1,4-benzoquinone. 2-Polyprenyl-3-methyl-6-methoxy-1,4-benzoquinone + Reduced acceptor + Oxygen <=> 2-Polyprenyl-3-methyl-5-hydroxy-6-methoxy-1,4-benzoquinone + Acceptor + H2O (R08775, EC 1.14.13.-). Catalysed by 3-demethoxyubiquinol 3-hydroxylase: coq7.
* Links Ubiquinol and Ubiquinone. 2 Ubiquinol + Oxygen + 4 H+ <=> 2 Ubiquinone + 2 H2O + 4 H+ (R11325, EC 7.1.1.7). Catalysed by cytochrome bd ubiquinol oxidase subunit I: H8F01_12600; cytochrome bd ubiquinol oxidase subunit II: cydB (H8F01_12595).
* Links Ubiquinol and Ubiquinone. 2 Ubiquinol + Oxygen + 8 H+ <=> 2 Ubiquinone + 2 H2O + 8 H+ (R11335, EC 7.1.1.3). Catalysed by cytochrome o ubiquinol oxidase subunit II: cyoA (H8F01_01075), cyoA (H8F01_09610); cytochrome o ubiquinol oxidase subunit I: cyoB (H8F01_01070), cyoB (H8F01_09615).
* meso-2,6-Diaminoheptanedioate <=> UDP-N-acetylmuramoyl-L-alanyl-gamma-D-glutamyl-meso-2,6-diaminopimelate. ATP + UDP-N-acetylmuramoyl-L-alanyl-D-glutamate + meso-2,6-Diaminoheptanedioate <=> ADP + Orthophosphate + UDP-N-acetylmuramoyl-L-alanyl-gamma-D-glutamyl-meso-2,6-diaminopimelate (R02788, EC 6.3.2.13). Catalysed by UDP-N-acetylmuramoyl-L-alanyl-D-glutamate--2,6-diaminopimelate ligase: H8F01_13115.
* UDP-N-acetylmuramoyl-L-alanyl-gamma-D-glutamyl-meso-2,6-diaminopimelate <=> UDP-N-acetylmuramoyl-L-alanyl-D-glutamyl-6-carboxy-L-lysyl-D-alanyl-D-alanine. ATP + UDP-N-acetylmuramoyl-L-alanyl-gamma-D-glutamyl-meso-2,6-diaminopimelate + D-Alanyl-D-alanine <=> ADP + Orthophosphate + UDP-N-acetylmuramoyl-L-alanyl-D-glutamyl-6-carboxy-L-lysyl-D-alanyl-D-alanine (R04617, EC 6.3.2.10). Catalysed by UDP-N-acetylmuramoyl-tripeptide--D-alanyl-D-alanine ligase: H8F01_13120.
* UDP-N-acetylmuramoyl-L-alanyl-D-glutamyl-6-carboxy-L-lysyl-D-alanyl-D-alanine <=> Undecaprenyl-diphospho-N-acetylmuramoyl-L-alanyl-D-glutamyl-meso-2,6-diaminopimeloyl-D-alanyl-D-alanine. UDP-N-acetylmuramoyl-L-alanyl-D-glutamyl-6-carboxy-L-lysyl-D-alanyl-D-alanine + di-trans,poly-cis-Undecaprenyl phosphate <=> UMP + Undecaprenyl-diphospho-N-acetylmuramoyl-L-alanyl-D-glutamyl-meso-2,6-diaminopimeloyl-D-alanyl-D-alanine (R05630, EC 2.7.8.13). Catalysed by phospho-N-acetylmuramoyl-pentapeptide-transferase: H8F01_13125.
* Undecaprenyl-diphospho-N-acetylmuramoyl-L-alanyl-D-glutamyl-meso-2,6-diaminopimeloyl-D-alanyl-D-alanine <=> Undecaprenyl-diphospho-N-acetylmuramoyl-(N-acetylglucosamine)-L-alanyl-D-glutamyl-meso-2,6-diaminopimeloyl-D-alanyl-D-alanine. Undecaprenyl-diphospho-N-acetylmuramoyl-L-alanyl-D-glutamyl-meso-2,6-diaminopimeloyl-D-alanyl-D-alanine + UDP-N-acetyl-alpha-D-glucosamine <=> Undecaprenyl-diphospho-N-acetylmuramoyl-(N-acetylglucosamine)-L-alanyl-D-glutamyl-meso-2,6-diaminopimeloyl-D-alanyl-D-alanine + UDP (R05032, EC 2.4.1.227). Catalysed by UDP-N-acetylglucosamine--N-acetylmuramyl-(pentapeptide) pyrophosphoryl-undecaprenol N-acetylglucosamine transferase: murG (H8F01_13135).
* UDP-glucose <=> D-Glucose 1-phosphate. UDP-glucose + H2O <=> UMP + D-Glucose 1-phosphate (R00287, EC 3.6.1.9). Catalysed by nucleoside triphosphate diphosphatase: mazG.
* Sucrose <=> D-Glucose + D-Fructose. Sucrose + H2O <=> D-Fructose + D-Glucose (R00801, EC 3.2.1.20). Catalysed by alpha-glucosidase: H8F01_07690, H8F01_07705.
* alpha,alpha-Trehalose <=> D-Glucose. alpha,alpha-Trehalose + H2O <=> 2 D-Glucose (R00010, EC 3.2.1.28). Catalysed by alpha,alpha-trehalase: H8F01_13545.
* alpha,alpha-Trehalose <=> D-Glucose. alpha,alpha-Trehalose + Orthophosphate <=> D-Glucose + beta-D-Glucose 1-phosphate (R02727, EC 2.4.1.64). Catalysed by alpha,alpha-trehalose phosphorylase: pgmB (H8F01_13560).
* UDP-glucose <=> alpha,alpha'-Trehalose 6-phosphate. UDP-glucose + alpha-D-Glucose 6-phosphate <=> UDP + alpha,alpha'-Trehalose 6-phosphate (R02737, EC 2.4.1.15). Catalysed by trehalose 6-phosphate synthase: otsA (H8F01_13630).
* alpha,alpha'-Trehalose 6-phosphate <=> alpha,alpha-Trehalose. alpha,alpha'-Trehalose 6-phosphate + H2O <=> alpha,alpha-Trehalose + Orthophosphate (R02778, EC 3.1.3.12). Catalysed by trehalose 6-phosphate phosphatase: otsB (H8F01_13640).
* UDP-glucose <=> Cellulose. UDP-glucose + Cellulose <=> UDP + Cellulose (R02889, EC 2.4.1.12). Catalysed by cellulose synthase (UDP-forming): bcsA (H8F01_17905).
* Cellobiose <=> D-Glucose. Cellobiose + H2O <=> 2 D-Glucose (R00306, EC 3.2.1.21). Catalysed by beta-glucosidase: H8F01_11325, H8F01_11530, H8F01_19730, H8F01_20810; beta-glucosidase: H8F01_10960.
* Cellodextrin <=> Cellobiose. Cellodextrin + (n-2) H2O <=> (n-2) D-Glucose + Cellobiose (R02887, EC 3.2.1.21). Catalysed by beta-glucosidase: H8F01_11325, H8F01_11530, H8F01_19730, H8F01_20810; beta-glucosidase: H8F01_10960.
* beta-D-Glucoside <=> D-Glucose. beta-D-Glucoside + H2O <=> D-Glucose + ROH (R03527, EC 3.2.1.21). Catalysed by beta-glucosidase: H8F01_11325, H8F01_11530, H8F01_19730, H8F01_20810; beta-glucosidase: H8F01_10960.
* D-Glucuronolactone <=> D-Glucarate. D-Glucuronolactone + NAD+ + 2 H2O <=> D-Glucarate + NADH + H+ (R02957, EC 1.2.1.3). Catalysed by aldehyde dehydrogenase (NAD+): H8F01_02015.
* L-Arabinono-1,4-lactone <=> L-Arabinonate. L-Arabinono-1,4-lactone + H2O <=> L-Arabinonate (R02526, EC 3.1.1.15). Catalysed by L-arabinonolactonase: H8F01_11435.
* O-Succinyl-L-homoserine <=> 2-Oxobutanoate. O-Succinyl-L-homoserine + H2O <=> 2-Oxobutanoate + Succinate + Ammonia (R00999, EC 2.5.1.48). Catalysed by cystathionine gamma-synthase: metB.
* O-Succinyl-L-homoserine <=> L-Homocysteine. O-Succinyl-L-homoserine + Hydrogen sulfide <=> L-Homocysteine + Succinate (R01288, EC 2.5.1.48). Catalysed by cystathionine gamma-synthase: metB.
* Indole-3-acetaldehyde <=> Indole-3-acetate. Indole-3-acetaldehyde + NAD+ + H2O <=> Indole-3-acetate + NADH + H+ (R02678, EC 1.2.1.3). Catalysed by aldehyde dehydrogenase (NAD+): H8F01_02015.
* (Indol-3-yl)acetamide <=> Indole-3-acetate. (Indol-3-yl)acetamide + H2O <=> Indole-3-acetate + Ammonia (R03096, EC 3.5.1.4). Catalysed by amidase: H8F01_20705.
* L-Formylkynurenine <=> Formylanthranilate. L-Formylkynurenine + H2O <=> Formylanthranilate + L-Alanine (R03936, EC 3.7.1.3). Catalysed by kynureninase: kynU.
* Anthranilate <=> L-Kynurenine. L-Kynurenine + H2O <=> Anthranilate + L-Alanine (R00987, EC 3.7.1.3). Catalysed by kynureninase: kynU.
* 3-Hydroxyanthranilate <=> Cinnavalininate. 2 3-Hydroxyanthranilate + 4 Oxygen <=> Cinnavalininate + 2 Superoxide + 2 Hydrogen peroxide + 2 H+ (R02670, EC 1.11.1.21, 1.11.1.6). Catalysed by catalase: H8F01_01370; catalase-peroxidase: katG.
* Nicotinate D-ribonucleotide <=> Nicotinate. Nicotinate D-ribonucleotide + Diphosphate + ADP + Orthophosphate <=> Nicotinate + 5-Phospho-alpha-D-ribose 1-diphosphate + ATP + H2O + H+ (R01724, EC 6.3.4.21). Catalysed by nicotinate phosphoribosyltransferase: pncB (H8F01_04240).
* Nicotinate <=> Nicotinamide. Nicotinamide + H2O <=> Nicotinate + Ammonia (R01268, EC 3.5.1.19). Catalysed by nicotinamidase/pyrazinamidase: pncA (H8F01_06815).
* Nicotinate D-ribonucleotide <=> Deamino-NAD+. Deamino-NAD+ + H2O <=> AMP + Nicotinate D-ribonucleotide (R03004, EC 3.6.1.22, 3.6.1.9). Catalysed by NAD+ diphosphatase: nudC (H8F01_09415); nucleoside triphosphate diphosphatase: mazG.
* Nicotinate D-ribonucleotide <=> Nicotinate D-ribonucleoside. Nicotinate D-ribonucleotide + H2O <=> Nicotinate D-ribonucleoside + Orthophosphate (R03346, EC 3.1.3.5). Catalysed by 5'-nucleotidase: H8F01_16895; 5'/3'-nucleotidase: surE.
* NAD+ <=> NADP+. ATP + NAD+ <=> ADP + NADP+ (R00104, EC 2.7.1.23). Catalysed by NAD+ kinase: H8F01_16890.
* NAD+ <=> NADP+. NADPH + NAD+ + H+ <=> NADP+ + NADH + H+ (R13176, EC 7.1.1.1). Catalysed by proton-translocating NAD(P)+ transhydrogenase subunit alpha: H8F01_05155, H8F01_05175; proton-translocating NAD(P)+ transhydrogenase subunit beta: H8F01_05150.
* dGDP <=> dGTP. dGTP + Pyruvate <=> dGDP + Phosphoenolpyruvate (R01858, EC 2.7.1.40). Catalysed by pyruvate kinase: pyk.
* dGDP <=> dGMP. ATP + dGMP <=> ADP + dGDP (R02090, EC 2.7.4.8). Catalysed by guanylate kinase: gmk.
* dCDP <=> dCMP. ATP + dCMP <=> ADP + dCDP (R01665, EC 2.7.4.25). Catalysed by CMP/dCMP kinase: H8F01_18080.
* 4-Methyl-2-oxopentanoate <=> L-Leucine. L-Leucine + H2O + NAD+ <=> 4-Methyl-2-oxopentanoate + Ammonia + NADH + H+ (R01088, EC 1.4.1.9). Catalysed by leucine dehydrogenase: H8F01_16335.
* Links Enzyme N6-(lipoyl)lysine + 4-Methyl-2-oxopentanoate and [Dihydrolipoyllysine-residue (2-methylpropanoyl)transferase] S-(3-methylbutanoyl)dihydrolipoyllysine. 4-Methyl-2-oxopentanoate + Enzyme N6-(lipoyl)lysine <=> [Dihydrolipoyllysine-residue (2-methylpropanoyl)transferase] S-(3-methylbutanoyl)dihydrolipoyllysine + CO2 (R01702, EC 1.2.4.4). Catalysed by 2-oxoisovalerate dehydrogenase E1 component subunit alpha: pdhA; 2-oxoisovalerate dehydrogenase E1 component subunit beta: H8F01_06520; 2-oxoisovalerate dehydrogenase E1 component: H8F01_16950.
* L-Alanine <=> Pyruvate. L-Alanine + NAD+ + H2O <=> Pyruvate + Ammonia + NADH + H+ (R00396, EC 1.4.1.1). Catalysed by alanine dehydrogenase: ald (H8F01_20875).
* L-Alanine <=> D-Alanine (R00401, EC 5.1.1.1). Catalysed by alanine racemase: alr (H8F01_15870).
* Formate <=> CO2. Formate + NAD+ <=> H+ + CO2 + NADH (R00519, EC 1.17.1.9). Catalysed by formate dehydrogenase major subunit: fdnG (H8F01_16630); formate dehydrogenase iron-sulfur subunit: fdxH (H8F01_16635); formate dehydrogenase subunit gamma: H8F01_16640.
* 4-Guanidinobutanamide <=> 4-Guanidinobutanoate. 4-Guanidinobutanamide + H2O <=> 4-Guanidinobutanoate + Ammonia (R03180, EC 3.5.1.4). Catalysed by amidase: H8F01_20705.
* L-Arginine <=> D-Arginine (R00567, EC 5.1.1.10). Catalysed by amino-acid racemase: H8F01_15440.
* Indole <=> L-Tryptophan. L-Serine + Indole <=> L-Tryptophan + H2O (R00674, EC 4.2.1.20). Catalysed by tryptophan synthase alpha chain: H8F01_01675; tryptophan synthase beta chain: trpB.
* Pyridoxal phosphate <=> Pyridoxamine phosphate. Pyridoxamine phosphate + H2O + Oxygen <=> Pyridoxal phosphate + Ammonia + Hydrogen peroxide (R00277, EC 1.4.3.5). Catalysed by pyridoxamine 5'-phosphate oxidase: pdxH.
* D-Gluconic acid <=> 6-Phospho-D-gluconate. ATP + D-Gluconic acid <=> ADP + 6-Phospho-D-gluconate (R01737, EC 2.7.1.12). Catalysed by gluconokinase: H8F01_13345.
* O-Phospho-L-serine <=> L-Cysteine. O-Phospho-L-serine + Hydrogen sulfide <=> L-Cysteine + Orthophosphate (R07274, EC 2.5.1.47). Catalysed by cysteine synthase: H8F01_01090, cysK.
* Thymidine <=> dTMP. ATP + Thymidine <=> ADP + dTMP (R01567, EC 2.7.1.21). Catalysed by thymidine kinase: H8F01_11185.
* dTTP <=> dTMP. dTTP + H2O <=> dTMP + Diphosphate (R11323, EC 3.6.1.9, 3.6.1.-). Catalysed by nucleoside triphosphate diphosphatase: mazG; nucleoside triphosphate pyrophosphatase: maf.
* dTMP <=> Thymine. dTMP + H2O <=> Thymine + 2-Deoxy-D-ribose 1-phosphate (R12956, EC 3.2.2.10). Catalysed by pyrimidine/purine-5'-nucleotide nucleosidase: H8F01_14990.
* Thymidine <=> dTMP. dTMP + H2O <=> Thymidine + Orthophosphate (R01569, EC 3.1.3.5). Catalysed by 5'-nucleotidase: H8F01_16895; 5'/3'-nucleotidase: surE.
* 7,8-Diaminononanoate <=> 8-Amino-7-(carboxyamino)nonanoate. 7,8-Diaminononanoate + CO2 <=> 8-Amino-7-(carboxyamino)nonanoate (R12933, EC 6.3.3.3). Catalysed by dethiobiotin synthetase: bioD.
* 3-Hydroxypimeloyl-CoA <=> 3-Oxopimeloyl-CoA. 3-Hydroxypimeloyl-CoA + NAD+ <=> 3-Oxopimeloyl-CoA + NADH + H+ (R05305, EC 1.1.1.35). Catalysed by 3-hydroxyacyl-CoA dehydrogenase / enoyl-CoA hydratase / 3-hydroxybutyryl-CoA epimerase: H8F01_21575; 3-hydroxyacyl-CoA dehydrogenase: H8F01_19050.
* 3-Oxopimeloyl-CoA <=> Glutaryl-CoA. 3-Oxopimeloyl-CoA + CoA <=> Glutaryl-CoA + Acetyl-CoA (R05586, EC 2.3.1.16). Catalysed by acetyl-CoA acyltransferase: H8F01_19045.
* Biotin <=> Biotinyl-5'-AMP. ATP + Biotin <=> Diphosphate + Biotinyl-5'-AMP (R01074, EC 6.3.4.15). Catalysed by BirA family transcriptional regulator, biotin operon repressor / biotin---[acetyl-CoA-carboxylase] ligase: H8F01_06670.
* Biotinyl-5'-AMP <=> Holo-[carboxylase]. Biotinyl-5'-AMP + Apo-[carboxylase] <=> AMP + Holo-[carboxylase] (R05145, EC 6.3.4.15). Catalysed by BirA family transcriptional regulator, biotin operon repressor / biotin---[acetyl-CoA-carboxylase] ligase: H8F01_06670.
* HCO3- <=> CO2. HCO3- + H+ <=> CO2 + H2O (R10092, EC 4.2.1.1). Catalysed by carbonic anhydrase: H8F01_01885, H8F01_02125, H8F01_03275, can (H8F01_15805); carbonic anhydrase: H8F01_02930.
* Starch <=> Dextrin. Starch <=> Dextrin + Maltose (R02112, EC 3.2.1.1). Catalysed by alpha-amylase: H8F01_07695.
* Maltodextrin <=> Maltose. Maltodextrin + H2O <=> Maltose (R11262, EC 3.2.1.1). Catalysed by alpha-amylase: H8F01_07695.
* Maltose <=> D-Glucose. Maltose + H2O <=> 2 D-Glucose (R00028, EC 3.2.1.20). Catalysed by alpha-glucosidase: H8F01_07690, H8F01_07705.
* S-Adenosyl-L-homocysteine <=> S-Inosyl-L-homocysteine. S-Adenosyl-L-homocysteine + H2O <=> S-Inosyl-L-homocysteine + Ammonia (R00193, EC 3.5.4.28). Catalysed by 5-methylthioadenosine/S-adenosylhomocysteine deaminase: H8F01_15940.
* 7,8-Dihydrobiopterin <=> Biopterin. 7,8-Dihydrobiopterin + NADP+ <=> Biopterin + NADPH + H+ (R12644, EC 1.5.1.33). Catalysed by pteridine reductase: H8F01_11960.
* Tetrahydrobiopterin <=> Biopterin. Tetrahydrobiopterin + 2 NADP+ <=> Biopterin + 2 NADPH + 2 H+ (R01812, EC 1.5.1.33). Catalysed by pteridine reductase: H8F01_11960.
* Tetrahydrobiopterin <=> 4a-Hydroxytetrahydrobiopterin. L-Phenylalanine + Tetrahydrobiopterin + Oxygen <=> L-Tyrosine + 4a-Hydroxytetrahydrobiopterin (R07211, EC 1.14.16.1). Catalysed by phenylalanine-4-hydroxylase: H8F01_10165.
* 4a-Hydroxytetrahydrobiopterin <=> Dihydrobiopterin. 4a-Hydroxytetrahydrobiopterin <=> Dihydrobiopterin + H2O (R04734, EC 4.2.1.96). Catalysed by 4a-hydroxytetrahydrobiopterin dehydratase: H8F01_18270.
* Tetrahydrobiopterin <=> 7,8-Dihydrobiopterin. Tetrahydrobiopterin + NADP+ <=> 7,8-Dihydrobiopterin + NADPH + H+ (R11765, EC 1.5.1.3, 1.5.1.33). Catalysed by dihydrofolate reductase: H8F01_00465, H8F01_14755; pteridine reductase: H8F01_11960.
* Naringenin <=> Naringenin 7-O-beta-D-glucoside. Naringenin 7-O-beta-D-glucoside + H2O <=> Naringenin + beta-D-Glucose (R13081, EC 3.2.1.21). Catalysed by beta-glucosidase: H8F01_11325, H8F01_11530, H8F01_19730, H8F01_20810; beta-glucosidase: H8F01_10960.
* (S)-4-Hydroxymandelonitrile <=> Dhurrin. Dhurrin + H2O <=> (S)-4-Hydroxymandelonitrile + beta-D-Glucose (R10035, EC 3.2.1.21). Catalysed by beta-glucosidase: H8F01_11325, H8F01_11530, H8F01_19730, H8F01_20810; beta-glucosidase: H8F01_10960.
* N-Acylsphingosine <=> Glucosylceramide. Glucosylceramide + H2O <=> D-Glucose + N-Acylsphingosine (R01498, EC 3.2.1.45). Catalysed by glucosylceramidase: H8F01_16515.
* Galactosylceramide <=> Sulfatide. Sulfatide + H2O <=> Galactosylceramide + Sulfate (R04856, EC 3.1.6.1). Catalysed by arylsulfatase: H8F01_13415, H8F01_19810.
* Reduced FMN <=> Dimethylbenzimidazole. Reduced FMN + Oxygen <=> Dimethylbenzimidazole + D-Erythrose 4-phosphate + H2O (R09083, EC 1.13.11.79). Catalysed by 5,6-dimethylbenzimidazole synthase: bluB (H8F01_03225).
* S-(Hydroxymethyl)glutathione <=> S-Formylglutathione. S-(Hydroxymethyl)glutathione + NAD+ <=> S-Formylglutathione + NADH + H+ (R06983, EC 1.1.1.284). Catalysed by S-(hydroxymethyl)glutathione dehydrogenase / alcohol dehydrogenase: H8F01_18710.
* S-Formylglutathione <=> Formate. S-Formylglutathione + H2O <=> Formate + Glutathione (R00527, EC 3.1.2.12). Catalysed by S-formylglutathione hydrolase: fghA (H8F01_15725).
* Molybdoenzyme molybdenum cofactor <=> Cytidylyl molybdenum cofactor. Molybdoenzyme molybdenum cofactor + CTP <=> Cytidylyl molybdenum cofactor + Diphosphate (R11582, EC 2.7.7.76). Catalysed by molybdenum cofactor cytidylyltransferase: H8F01_19585.
* 5-Oxoproline <=> L-Glutamate. ATP + 5-Oxoproline + 2 H2O <=> ADP + Orthophosphate + L-Glutamate (R00251, EC 3.5.2.9). Catalysed by 5-oxoprolinase (ATP-hydrolysing) subunit A: H8F01_11040; 5-oxoprolinase (ATP-hydrolysing) subunit B: pxpB (H8F01_11050).
* Propanoate <=> Propanoyl-CoA. ATP + Propanoate + CoA <=> AMP + Diphosphate + Propanoyl-CoA (R00925, EC 6.2.1.1, 6.2.1.17). Catalysed by acetyl-CoA synthetase: acs; propionyl-CoA synthetase: prpE (H8F01_02235).
* Propanoate <=> Propanoyl phosphate. ATP + Propanoate <=> ADP + Propanoyl phosphate (R01353, EC 2.7.2.1). Catalysed by acetate kinase: H8F01_02890.
* D-Galactosamine 6-phosphate <=> D-Tagatose 6-phosphate. D-Galactosamine 6-phosphate + H2O <=> D-Tagatose 6-phosphate + Ammonia (R08365, EC 3.5.99.-). Catalysed by D-galactosamine 6-phosphate deaminase/isomerase: H8F01_16265.
* D-Tagatose 6-phosphate <=> D-Tagatose 1,6-bisphosphate. D-Tagatose 6-phosphate + ATP <=> D-Tagatose 1,6-bisphosphate + ADP (R03236, EC 2.7.1.11, 2.7.1.144). Catalysed by tagatose 6-phosphate kinase: H8F01_16275; ATP-dependent phosphofructokinase / diphosphate-dependent phosphofructokinase: H8F01_07375.
* myo-Inositol 4-phosphate <=> myo-Inositol. myo-Inositol 4-phosphate + H2O <=> myo-Inositol + Orthophosphate (R01186, EC 3.1.3.25). Catalysed by myo-inositol-1(or 4)-monophosphatase: H8F01_14315.
* N-Carbamoylputrescine <=> Putrescine. N-Carbamoylputrescine + H2O <=> Putrescine + CO2 + Ammonia (R01152, EC 3.5.1.53). Catalysed by N-carbamoylputrescine amidase: H8F01_18300.
* 4-Aminobutyraldehyde <=> 4-Aminobutanoate. 4-Aminobutyraldehyde + NADP+ + H2O <=> 4-Aminobutanoate + NADPH + H+ (R01986, EC 1.2.1.3). Catalysed by aldehyde dehydrogenase (NAD+): H8F01_02015.
* 4-Aminobutyraldehyde <=> 4-Aminobutanoate. 4-Aminobutyraldehyde + NAD+ + H2O <=> 4-Aminobutanoate + NADH + H+ (R02549, EC 1.2.1.3). Catalysed by aldehyde dehydrogenase (NAD+): H8F01_02015.
* 3,4-Dihydroxymandelaldehyde <=> 3,4-Dihydroxyphenylethyleneglycol. 3,4-Dihydroxyphenylethyleneglycol + NAD+ <=> 3,4-Dihydroxymandelaldehyde + NADH + H+ (R04880, EC 1.1.1.1). Catalysed by S-(hydroxymethyl)glutathione dehydrogenase / alcohol dehydrogenase: H8F01_18710; alcohol dehydrogenase, propanol-preferring: adhP, H8F01_12045.
* Creatinine <=> Creatine. Creatinine + H2O <=> Creatine (R01884, EC 3.5.2.10). Catalysed by creatinine amidohydrolase: H8F01_02745.
* L-Glutamate 5-semialdehyde <=> L-Glutamate. L-Glutamate 5-semialdehyde + NAD+ + H2O <=> L-Glutamate + NADH + H+ (R00245, EC 1.2.1.88). Catalysed by RHH-type transcriptional regulator, proline utilization regulon repressor / proline dehydrogenase / delta 1-pyrroline-5-carboxylate dehydrogenase: putA.
* 3'-Phosphoadenylyl sulfate <=> Adenylyl sulfate. 3'-Phosphoadenylyl sulfate + H2O <=> Adenylyl sulfate + Orthophosphate (R00508, EC 3.1.3.7). Catalysed by 3'(2'), 5'-bisphosphate nucleotidase: cysQ (H8F01_14595).
* Raffinose <=> Sucrose. Raffinose + H2O <=> D-Galactose + Sucrose (R01103, EC 3.2.1.22). Catalysed by alpha-galactosidase: H8F01_16350, H8F01_19615, H8F01_19635.
* Melibiose <=> D-Glucose. Melibiose + H2O <=> D-Galactose + D-Glucose (R01101, EC 3.2.1.22). Catalysed by alpha-galactosidase: H8F01_16350, H8F01_19615, H8F01_19635.
* D-Gal alpha 1->6D-Gal alpha 1->6D-Glucose <=> D-Galactose. D-Gal alpha 1->6D-Gal alpha 1->6D-Glucose + H2O <=> D-Galactose + Melibiose (R05549, EC 3.2.1.22). Catalysed by alpha-galactosidase: H8F01_16350, H8F01_19615, H8F01_19635.
* Raffinose <=> Stachyose. Stachyose + H2O <=> Raffinose + D-Galactose (R03634, EC 3.2.1.22). Catalysed by alpha-galactosidase: H8F01_16350, H8F01_19615, H8F01_19635.
* sn-Glycerol 3-phosphate <=> Glycerone phosphate. sn-Glycerol 3-phosphate + NAD+ <=> Glycerone phosphate + NADH + H+ (R00842, EC 1.1.1.94). Catalysed by glycerol-3-phosphate dehydrogenase (NAD(P)+): H8F01_11255.
* sn-Glycerol 3-phosphate <=> Glycerone phosphate. sn-Glycerol 3-phosphate + NADP+ <=> Glycerone phosphate + NADPH + H+ (R00844, EC 1.1.1.94). Catalysed by glycerol-3-phosphate dehydrogenase (NAD(P)+): H8F01_11255.
* sn-Glycerol 3-phosphate <=> Glycerol. ATP + Glycerol <=> ADP + sn-Glycerol 3-phosphate (R00847, EC 2.7.1.30). Catalysed by glycerol kinase: glpK (H8F01_07265).
* 1-Organyl-2-lyso-sn-glycero-3-phosphocholine <=> 1-Radyl-2-acyl-sn-glycero-3-phosphocholine. 1-Radyl-2-acyl-sn-glycero-3-phosphocholine + H2O <=> 1-Organyl-2-lyso-sn-glycero-3-phosphocholine + Carboxylate (R07387, EC 3.1.1.4). Catalysed by phospholipase A1/A2: H8F01_04200.
* 1,2-Diacyl-sn-glycerol <=> Phosphatidate. ATP + 1,2-Diacyl-sn-glycerol <=> ADP + Phosphatidate (R02240, EC 2.7.1.107). Catalysed by diacylglycerol kinase (ATP): H8F01_14700.
* N-Acetyl-D-glucosamine 6-phosphate <=> D-Glucosamine 6-phosphate. N-Acetyl-D-glucosamine 6-phosphate + H2O <=> D-Glucosamine 6-phosphate + Acetate (R02059, EC 3.5.1.25). Catalysed by N-acetylglucosamine-6-phosphate deacetylase: nagA (H8F01_10995).
* 3-(Methylthio)propanoate <=> 1,2-Dihydroxy-5-(methylthio)pent-1-en-3-one. 1,2-Dihydroxy-5-(methylthio)pent-1-en-3-one + Oxygen <=> 3-(Methylthio)propanoate + Formate + CO (R07363, EC 1.13.11.53). Catalysed by 1,2-dihydroxy-3-keto-5-methylthiopentene dioxygenase: H8F01_01130.
* Phytic acid <=> Inositol 1,2,3,5,6-pentakisphosphate. Phytic acid + H2O <=> Inositol 1,2,3,5,6-pentakisphosphate + Orthophosphate (R03372, EC 3.1.3.26). Catalysed by 4-phytase / acid phosphatase: H8F01_03305.
* Lactosylceramide <=> Globotriaosylceramide. H2O + Globotriaosylceramide <=> D-Galactose + Lactosylceramide (R05961, EC 3.2.1.22). Catalysed by alpha-galactosidase: H8F01_16350, H8F01_19615, H8F01_19635.
* Globotriaosylceramide <=> Globoside. H2O + Globoside <=> N-Acetyl-D-galactosamine + Globotriaosylceramide (R05963, EC 3.2.1.52). Catalysed by hexosaminidase: H8F01_03195, H8F01_11080, H8F01_19725, H8F01_19755.
* GM3 <=> GM2. GM2 + H2O <=> GM3 + N-Acetyl-D-galactosamine (R06004, EC 3.2.1.52). Catalysed by hexosaminidase: H8F01_03195, H8F01_11080, H8F01_19725, H8F01_19755.
* CDP-diacylglycerol <=> Phosphatidylglycerophosphate. CDP-diacylglycerol + sn-Glycerol 3-phosphate <=> CMP + Phosphatidylglycerophosphate (R01801, EC 2.7.8.5). Catalysed by CDP-diacylglycerol---glycerol-3-phosphate 3-phosphatidyltransferase: pgsA (H8F01_19000).
* Phosphatidylglycerophosphate <=> Phosphatidylglycerol. Phosphatidylglycerophosphate + H2O <=> Phosphatidylglycerol + Orthophosphate (R02029, EC 3.1.3.27). Catalysed by phosphatidylglycerophosphatase A: H8F01_05765.
* Cardiolipin <=> Phosphatidylglycerol. 2 Phosphatidylglycerol <=> Cardiolipin + Glycerol (R07390, EC 2.7.8.-). Catalysed by cardiolipin synthase A/B: cls (H8F01_06800), H8F01_21360.
* Cardiolipin <=> Phosphatidylglycerol. Phosphatidylglycerol + Phosphatidylethanolamine <=> Cardiolipin + Ethanolamine (R11062, EC 2.7.8.-). Catalysed by cardiolipin synthase C: H8F01_08585, H8F01_10485, H8F01_18790.
* D-Glucose 6-phosphate <=> D-Glucose. ATP + D-Glucose <=> ADP + D-Glucose 6-phosphate (R00299, EC 2.7.1.2). Catalysed by glucokinase: H8F01_03190, glk, H8F01_19705.
* D-Glucose 6-phosphate <=> D-Fructose 6-phosphate (R00771, EC 5.3.1.9). Catalysed by glucose-6-phosphate isomerase: pgi.
* Lactosylceramide sulfate <=> Gangliotriaosylceramide-II3 sulfate. Gangliotriaosylceramide-II3 sulfate + H2O <=> Lactosylceramide sulfate + N-Acetyl-D-galactosamine (R12963, EC 3.2.1.52). Catalysed by hexosaminidase: H8F01_03195, H8F01_11080, H8F01_19725, H8F01_19755.
* Glutathione <=> Cys-Gly. Glutathione + H2O <=> Cys-Gly + L-Glutamate (R00494, EC 3.4.19.13). Catalysed by gamma-glutamyltranspeptidase / glutathione hydrolase: ggt (H8F01_14445).
* Cys-Gly <=> Glycine + L-Cysteine. Cys-Gly + H2O <=> L-Cysteine + Glycine (R00899, EC 3.4.11.1, 3.4.11.2). Catalysed by leucyl aminopeptidase: H8F01_05980, H8F01_07185; aminopeptidase N: pepN (H8F01_10745).
* Glutathione <=> (5-L-Glutamyl)-L-amino acid. Glutathione + L-Amino acid <=> Cys-Gly + (5-L-Glutamyl)-L-amino acid (R01262, EC 2.3.2.2). Catalysed by gamma-glutamyltranspeptidase / glutathione hydrolase: ggt.
* Glutathione <=> R-S-Glutathione. RX + Glutathione <=> Halide + R-S-Glutathione (R03522, EC 2.5.1.18). Catalysed by glutathione S-transferase: H8F01_02195, H8F01_07650, H8F01_08140, H8F01_08235, H8F01_10125, H8F01_11110, H8F01_15675, H8F01_16435, H8F01_16465, gstA (H8F01_17815), H8F01_19235, H8F01_20590.
* R-S-Glutathione <=> R-S-Cysteinylglycine. R-S-Glutathione + H2O <=> R-S-Cysteinylglycine + L-Glutamate (R03916, EC 2.3.2.2). Catalysed by gamma-glutamyltranspeptidase / glutathione hydrolase: ggt.
* R-S-Cysteinylglycine <=> S-Substituted L-cysteine. R-S-Cysteinylglycine + H2O <=> S-Substituted L-cysteine + Glycine (R04951, EC 3.4.11.1, 3.4.11.2). Catalysed by leucyl aminopeptidase: H8F01_05980, H8F01_07185; aminopeptidase N: pepN.
* Glutathione disulfide <=> Glutathione. 2 Glutathione + NADP+ <=> Glutathione disulfide + NADPH + H+ (R00115, EC 1.8.1.7). Catalysed by glutathione reductase (NADPH): gorA (H8F01_15785).
* Glutathione disulfide <=> Glutathione. Hydrogen peroxide + 2 Glutathione <=> Glutathione disulfide + 2 H2O (R00274, EC 1.11.1.9). Catalysed by glutathione peroxidase: H8F01_04220.
* Glutathione disulfide <=> Glutathione. 2 Glutathione + ROOH <=> Glutathione disulfide + H2O + ROH (R12578, EC 1.11.1.27). Catalysed by glutaredoxin/glutathione-dependent peroxiredoxin: H8F01_17720.
* L-Fuculose 1-phosphate <=> Glycerone phosphate. L-Fuculose 1-phosphate <=> Glycerone phosphate + (S)-Lactaldehyde (R02262, EC 4.1.2.17). Catalysed by L-fuculose-phosphate aldolase: H8F01_07555.
* L-Fucose <=> L-Fucono-1,5-lactone. L-Fucose + NAD+ <=> L-Fucono-1,5-lactone + NADH + H+ (R08926, EC 1.1.1.122). Catalysed by D-threo-aldose 1-dehydrogenase: H8F01_19540, H8F01_19700, H8F01_20355.
* L-Fucono-1,5-lactone <=> L-Fuconate. L-Fucono-1,5-lactone + H2O <=> L-Fuconate (R10689, EC 3.1.1.120). Catalysed by L-fucono-1,5-lactonase: H8F01_19695.
* Nitroalkane <=> Nitrite. Ethylnitronate + Oxygen + Reduced FMN <=> Acetaldehyde + Nitrite + FMN + H2O (R00025, EC 1.13.12.16). Catalysed by nitronate monooxygenase: H8F01_02385.
* Peptide <=> L-Proline. Peptide + H2O <=> L-Proline + Peptide (R00135, EC 3.4.11.5). Catalysed by proline iminopeptidase: pip (H8F01_11560), pip (H8F01_15125).
* 4-Hydroxy-2-oxoglutarate <=> Glyoxylate. 4-Hydroxy-2-oxoglutarate <=> Pyruvate + Glyoxylate (R00470, EC 4.1.3.42). Catalysed by 2-dehydro-3-deoxyphosphogluconate aldolase / (4S)-4-hydroxy-2-oxoglutarate aldolase: eda.
* L-Asparagine <=> L-Aspartate. L-Asparagine + H2O <=> L-Aspartate + Ammonia (R00485, EC 3.5.1.1). Catalysed by L-asparaginase: H8F01_05110; L-asparaginase / beta-aspartyl-peptidase: H8F01_14650.

This pathway is Metabolic pathways - Dyella telluris.
KEGG pathway dtl01100
